Amino acids and related molecules in Laribacter hongkongensis HLHK9
Subsystem of EMBL GEMs Laribacter hongkongensis HLHK9, a genome-scale metabolic model of Laribacter hongkongensis HLHK9. It holds 3 reactions and 2 genes.
The model file names no subsystems; reactions are grouped by the subsystem or pathway that their identifiers have in BiGG, VMH, KEGG or MetaCyc, so a group may be only a fragment of its pathway.

1. Histidinol phosphate transaminase (HSTPTr), EC 2.6.1.9
   L-Glutamate + 3-(Imidazol-4-yl)-2-oxopropyl phosphate -> 2-Oxoglutarate + H+ + L-Histidinol phosphate  (cytosol)
   Genes: WP_012697312.1

2. Methylmalonate semialdehyde dehydrogenase  acylating (MMSDHir)
   Coenzyme A + Nicotinamide adenine dinucleotide + S Methylmalonate semialdehyde -> CO2 + Nicotinamide adenine dinucleotide - reduced + Propanoyl-CoA  (cytosol)

3. Tryptophanase  L cysteine (TRPAS1), EC 4.4.1.1, 4.4.1.28, 4.4.1.8
   L-Cysteine + H2O -> H+ + Hydrogen sulfide + Ammonium + Pyruvate  (cytosol)
   Genes: WP_012696201.1

Genes: WP_012697312.1, WP_012696201.1